Ubiquinone and other terpenoid-quinone biosynthesis in Latilactobacillus sakei
Subsystem of Latilactobacillus_sakei_ELA214065__testmultiplegenomes_RAST_fbamodel_SEED_model (TheMEMOLab/SalmonMicrobialGenomeAtlas_SMGA), a genome-scale metabolic model of Latilactobacillus sakei. It holds 10 reactions and 2 genes.
The model file names no subsystems; reactions are grouped by the subsystem or pathway that their identifiers have in BiGG, VMH, KEGG or MetaCyc, so a group may be only a fragment of its pathway.

- 2-Oxoglutarate + L-Tyrosine ⇌ L-Glutamate + p-hydroxyphenylpyruvate in the cytosol_0. L-Tyrosine:2-oxoglutarate aminotransferase (EC 2.6.1.1, 2.6.1.5, 2.6.1.57), encoded by Latilactobacillus_sakei_ELA214065__testmultiplegenomes.RAST.CDS.1358 or Latilactobacillus_sakei_ELA214065__testmultiplegenomes.RAST.CDS.1094.
- Chorismate → Isochorismate in the cytosol_0. Chorismate hydroxymutase (EC 5.4.4.2, 5.4.99.6), encoded by unknown gene.
- 2-Octaprenyl-6-methoxy-1,4-benzoquinone + S-Adenosyl-L-methionine → S-Adenosyl-homocysteine + H+ + 2-Octaprenyl-3-methyl-6-methoxy-1,4-benzoquinone in the cytosol_0. rxn03397_c0 (EC 2.1.1.201), encoded by unknown gene.
- O2 + 2-Octaprenyl-3-methyl-6-methoxy-1,4-benzoquinone + H+ + NADPH → H2O + NADP + 2-Octaprenyl-3-methyl-5-hydroxy-6-methoxy-1,4-benzoquinone in the cytosol_0. 2 Octaprenyl 3 methyl 6 methoxy 1 4 benzoquinone NADPH2 oxygen oxidoreductase (EC 1.14.13.-), encoded by unknown gene.
- S-Adenosyl-L-methionine + 2-Octaprenyl-3-methyl-5-hydroxy-6-methoxy-1,4-benzoquinone → S-Adenosyl-homocysteine + Ubiquinone-8 + H+ in the cytosol_0. 3-demethylubiquinone-9 3-o-methyltransferase (EC 2.1.1.64), encoded by unknown gene.
- Farnesylfarnesylgeraniol + 4-Hydroxybenzoate → 3-Octaprenyl-4-hydroxybenzoate + H+ + PPi in the cytosol_0. all trans octaprenyl diphosphate 4 hydroxybenzoate 3 octaprenyltransferase (EC 2.5.1.-, 2.5.1.39), encoded by unknown gene.
- H+ + 3-Octaprenyl-4-hydroxybenzoate → CO2 + 2-Octaprenylphenol in the cytosol_0. 3 octaprenyl 4 hydroxybenzoate carboxy lyase (EC 4.1.1.-), encoded by unknown gene.
- S-Adenosyl-L-methionine + 2-Octaprenyl-6-hydroxyphenol → 2-Octaprenyl-6-methoxyphenol + S-Adenosyl-homocysteine + H+ in the cytosol_0. S adenosyl L methionine 3 all trans octaprenylbenzene 1 2 diol 2 O methyltransferase (EC 2.1.1.222), encoded by unknown gene.
- SHCHC → Succinylbenzoate + H2O in the cytosol_0. 1R 6R 6 hydroxy 2 succinylcyclohexa 2 4 diene 1 carboxylate hydrolyase 2 succinylbenzoate forming (EC 4.2.1.113), encoded by unknown gene.
- Succinylbenzoate + CoA + ATP → AMP + H+ + PPi + Succinylbenzoyl-CoA in the cytosol_0. O-Succinylbenzoate:CoA ligase (AMP-forming) (EC 6.2.1.26), encoded by unknown gene.

Genes: Latilactobacillus_sakei_ELA214065__testmultiplegenomes.RAST.CDS.1358, Latilactobacillus_sakei_ELA214065__testmultiplegenomes.RAST.CDS.1094